E_eligens (behzadk/ParaGEM): Valine, leucine, and isoleucine metabolism
Organism: an organism or community that the file does not name
15 reactions and 11 genes.
The model file names no subsystems; reactions are grouped by the subsystem or pathway that their identifiers have in BiGG, VMH, KEGG or MetaCyc, so a group may be only a fragment of its pathway.

- H+ + 2 Pyruvate → (S)-2-Acetolactate + CO2 in the cytosol. Acetolactate synthase (EC 2.2.1.6), encoded by ACR71771_1 or (ACR71771_1 and ACR72369_1).
- (R)-2,3-Dihydroxy-3-methylbutanoate + NADP+ ⇌ (S)-2-Acetolactate + H+ + NADPH in the cytosol. Ketol-acid reductoisomerase (2,3-dihydroxy-3-methylbutanoate) (EC 1.1.1.86), encoded by ACR72368_1.
- (R)-2,3-Dihydroxy-3-methylbutanoate → 3-Methyl-2-oxobutanoate + H2O in the cytosol. Dihydroxy-acid dehydratase (2,3-dihydroxy-3-methylbutanoate) (EC 4.2.1.9), encoded by ACR71770_1 or ACR73348_1.
- 3-Methyl-2-oxobutanoate + Acetyl-CoA + H2O → 3-Carboxy-3-hydroxy-4-methylpentanoate + CoA + H+ in the cytosol. 2-isopropylmalate synthase (EC 2.3.3.13), encoded by ACR72224_1.
- 2-Isopropylmaleate + H2O ⇌ 3-Carboxy-3-hydroxy-4-methylpentanoate in the cytosol. 2-isopropylmalate hydratase (EC 4.2.1.33), encoded by ACR72362_1 or (ACR72361_1 and ACR72362_1).
- 2-Oxoglutarate + L-Valine ⇌ 3-Methyl-2-oxobutanoate + L-Glutamate in the cytosol. Valine transaminase (EC 2.6.1.6), encoded by ACR72901_1.
- 2-Oxoglutarate + L-Isoleucine ⇌ (S)-3-Methyl-2-oxopentanoate + L-Glutamate in the cytosol. Isoleucine transaminase (EC 2.6.1.42), encoded by ACR72901_1.
- 2-Oxoglutarate + L-Leucine ⇌ 4-Methyl-2-oxopentanoate + L-Glutamate in the cytosol. Leucine transaminase (EC 2.6.1.67), encoded by ACR72901_1.
- 3-Carboxy-2-hydroxy-4-methylpentanoate + NAD+ → 3-Carboxy-4-methyl-2-oxopentanoate + H+ + NADH in the cytosol. 3-isopropylmalate dehydrogenase (EC 1.1.1.85), encoded by ACR71769_1.
- 3-Carboxy-4-methyl-2-oxopentanoate + H+ → 4-Methyl-2-oxopentanoate + CO2 in the cytosol. 2-Oxo-4-methyl-3-carboxypentanoate decarboxylation (EC 1.1.1.85), encoded by ACR71769_1 (can also be spontaneous).
- 3-Carboxy-2-hydroxy-4-methylpentanoate ⇌ 2-Isopropylmaleate + H2O in the cytosol. 3-isopropylmalate dehydratase (EC 4.2.1.33), encoded by ACR72362_1 or (ACR72361_1 and ACR72362_1).
- L-Threonine → 2-Oxobutanoate + Ammonium in the cytosol. L-threonine deaminase (EC 4.3.1.19), encoded by ACR72057_1.
- 2-Oxobutanoate + H+ + Pyruvate → (S)-2-Aceto-2-hydroxybutanoate + CO2 in the cytosol. 2-aceto-2-hydroxybutanoate synthase (EC 2.2.1.6), encoded by ACR71771_1 and ACR72369_1.
- (S)-2-Aceto-2-hydroxybutanoate + H+ + NADPH ⇌ (R)-2,3-Dihydroxy-3-methylpentanoate + NADP+ in the cytosol. Ketol-acid reductoisomerase (2-Acetolactate) (EC 1.1.1.86), encoded by ACR72368_1.
- (R)-2,3-Dihydroxy-3-methylpentanoate → (S)-3-Methyl-2-oxopentanoate + H2O in the cytosol. Dihydroxy-acid dehydratase (2,3-dihydroxy-3-methylpentanoate) (EC 4.2.1.9), encoded by ACR71770_1 or ACR73348_1.